Cardiolipin Biosynthesis CL(18:2(9Z,12Z)/20:5(5Z,8Z,11Z,14Z,17Z)/18:2(9Z,12Z)/18:2(9Z,12Z)) (PW302115)

Organism: Mus musculus
Category: Metabolic
Propagated by homology from PW220067

Description:
Cardiolipin (CL) is an important component of the inner mitochondrial membrane where it constitutes about 20% of the total lipid composition. It is essential for the optimal function of numerous enzymes that are involved in mitochondrial energy metabolism (Wikipedia). Cardiolipin biosynthesis occurs mainly in the mitochondria, but there also exists an alternative synthesis route for CDP-diacylglycerol that takes place in the endoplasmic reticulum. This second route may supplement this pathway. All membrane-localized enzymes are coloured dark green in the image. First, dihydroxyacetone phosphate (or glycerone phosphate) from glycolysis is used by the cytosolic enzyme glycerol-3-phosphate dehydrogenase [NAD(+)] to synthesize sn-glycerol 3-phosphate. Second, the mitochondrial outer membrane enzyme glycerol-3-phosphate acyltransferase esterifies an acyl-group to the sn-1 position of sn-glycerol 3-phosphate to form 1-acyl-sn-glycerol 3-phosphate (lysophosphatidic acid or LPA). Third, the enzyme 1-acyl-sn-glycerol-3-phosphate acyltransferase converts LPA into phosphatidic acid (PA or 1,2-diacyl-sn-glycerol 3-phosphate) by esterifying an acyl-group to the sn-2 position of the glycerol backbone. PA is then transferred to the inner mitochondrial membrane to continue cardiolipin synthesis. Fourth, magnesium-dependent phosphatidate cytidylyltransferase catalyzes the conversion of PA into CDP-diacylglycerol. Fifth, CDP-diacylglycerol--glycerol-3-phosphate 3-phosphatidyltransferase synthesizes phosphatidylglycerophosphate (PGP). Sixth, phosphatidylglycerophosphatase and protein-tyrosine phosphatase dephosphorylates PGP to form phosphatidylglycerol (PG). Last, cardiolipin synthase catalyzes the synthesis of cardiolipin by transferring a phosphatidyl group from a second CDP-diacylglycerol to PG. It requires a divalent metal cation cofactor.

Reactions among these elements:
1. Dihydroxyacetone phosphate + NADH => Glycerol 3-phosphate + NAD; enzyme: Glycerol-3-phosphate dehydrogenase [NAD(+)], cytoplasmic (Gpd1)
2. CDP-DG(18:2(9Z,12Z)/20:5(5Z,8Z,11Z,14Z,17Z)) + Glycerol 3-phosphate => PGP(18:2(9Z,12Z)/20:5(5Z,8Z,11Z,14Z,17Z)) + Cytidine monophosphate; enzyme: CDP-diacylglycerol--glycerol-3-phosphate 3-phosphatidyltransferase, mitochondrial
3. Linoleoyl-CoA + Glycerol 3-phosphate => Coenzyme A + LysoPA(18:2(9Z,12Z)/0:0); enzyme: Glycerol-3-phosphate acyltransferase (Gpam), glycerol-3-phosphate acyltransferase
4. LysoPA(18:2(9Z,12Z)/0:0) + Eicosapentaenoyl-CoA => Coenzyme A + PA(18:2(9Z,12Z)/20:5(5Z,8Z,11Z,14Z,17Z)); enzyme: 1-Acyl-sn-glycerol-3-phosphate acyltransferase epsilon

Proteins:
Glycerol-3-phosphate dehydrogenase [NAD(+)], cytoplasmic (Gpd1, P13707); Glycerol-3-phosphate dehydrogenase [NAD(+)], cytoplasmic (Gpd1, Q5DTS5); 1-Acyl-sn-glycerol-3-phosphate acyltransferase epsilon (Agpat5, Q9D1E8); 1-acyl-sn-glycerol-3-phosphate acyltransferase epsilon (Agpat5, Q8CGN6); Phosphatidate cytidylyltransferase 2 (Cds2, Q99L43); Phosphatidate cytidylyltransferase 2 (Cds2, Q6NSU1); CDP-diacylglycerol--glycerol-3-phosphate 3-phosphatidyltransferase, mitochondrial (Pgs1, Q8BHF7); CDP-diacylglycerol--glycerol-3-phosphate 3-phosphatidyltransferase, mitochondrial (Pgs1, Q8R4R7); Phosphatidylglycerophosphatase and protein-tyrosine phosphatase 1 (Ptpmt1, Q66GT5); Phosphatidylglycerophosphatase and protein-tyrosine phosphatase 1 (Ptpmt1, Q9D622); Glycerol-3-phosphate acyltransferase; Cardiolipin synthase

Genes in the diagram:
Gpam, Crls1

Metabolites:
CDP-DG(18:2(9Z,12Z)/18:2(9Z,12Z)); CDP-DG(18:2(9Z,12Z)/20:5(5Z,8Z,11Z,14Z,17Z)); Coenzyme A; Cytidine monophosphate; Cytidine triphosphate; Dihydroxyacetone phosphate; Eicosapentaenoyl-CoA; Glycerol 3-phosphate; Hydrogen Ion; Linoleoyl-CoA; LysoPA(18:2(9Z,12Z)/0:0); NAD; NADH; PA(18:2(9Z,12Z)/20:5(5Z,8Z,11Z,14Z,17Z)); PG(16:0/16:0); PGP(18:2(9Z,12Z)/20:5(5Z,8Z,11Z,14Z,17Z)); Phosphate; Pyrophosphate; Water